One subsystem of AGORA2 Salmonella enterica subsp enterica serovar Enteritidis str 607308 19, a genome-scale metabolic model of Salmonella enterica subsp enterica serovar Enteritidis str 607308 19, version 2.01: 189 reactions and 26 genes (part 2 of 2).

98. anteisoheptadecanoyl-CDPdiacylglycerolsn-glycerol-3-phosphate 3-phosphatidyltransferase, EC 2.7.8.5
   CDP-1,2-dianteisoheptadecanoylglycerol (14-methyl-hexadecanoyl, anteiso-C17) + Glycerol 3-phosphate → CMP + H+ + Phosphatidylglycerophosphate (14-methyl-hexadecanoyl, anteiso-C17)  (cytosol)
   Genes: SEEE0819_RS45360

99. anteisoheptadecanoyl-Phosphatidylglycerophosphate phosphohydrolase, EC 3.1.3.27
   H2O + Phosphatidylglycerophosphate (14-methyl-hexadecanoyl, anteiso-C17) → Phosphatidylglycerol (14-methyl-hexadecanoyl, anteiso-C17) + phosphate  (cytosol)
   Genes: SEEE0819_RS41550 or SEEE0819_RS34770

100. anteisoheptadecanoyl-CDPdiacylglycerol-serine O-phosphatidyltransferase, EC 2.7.8.8
   CDP-1,2-dianteisoheptadecanoylglycerol (14-methyl-hexadecanoyl, anteiso-C17) + L-serine → CMP + H+ + Phosphatidylserine (14-methyl-hexadecanoyl, anteiso-C17)  (cytosol)
   Genes: SEEE0819_RS43400

101. anteisoheptadecanoyl-phosphatidylserine decarboxylase, EC 4.1.1.65
   H+ + Phosphatidylserine (14-methyl-hexadecanoyl, anteiso-C17) → CO2 + Phosphatidylethanolamine (14-methyl-hexadecanoyl, anteiso-C17)  (cytosol)
   Genes: SEEE0819_RS29315

102. isotetradecanoyl-glycerol-3-phosphate O-acyltransferase, EC 2.3.1.15
   Glycerol 3-phosphate + H+ + fa1coa,Iso-C14:0 CoA Isotetradecanoyl-CoA → 1-isotetradecanoyl-sn-glycerol 3-phosphate (12-methyl-tridecanoyl, iso-C14) + CoA  (cytosol)
   Genes: SEEE0819_RS29840 or (SEEE0819_RS37425 and SEEE0819_RS31980)

103. isotetradecanoyl-1-acylglycerol-3-phosphate O-acyltransferase, EC 2.3.1.51
   1-isotetradecanoyl-sn-glycerol 3-phosphate (12-methyl-tridecanoyl, iso-C14) + fa1coa,Iso-C14:0 CoA Isotetradecanoyl-CoA → CoA + H+ + 1,2-diisotetradecanoyl-sn-glycerol 3-phosphate (12-methyl-tridecanoyl, iso-C14)  (cytosol)
   Genes: SEEE0819_RS31815

104. isotetradecanoyl-phosphatidate cytidylyltransferase, EC 2.7.7.41
   CTP + H+ + 1,2-diisotetradecanoyl-sn-glycerol 3-phosphate (12-methyl-tridecanoyl, iso-C14) → CDP-1,2-diisotetradecanoylglycerol (12-methyl-tridecanoyl, iso-C14) + Diphosphate  (cytosol)
   Genes: SEEE0819_RS33695

105. isotetradecanoyl-CDPdiacylglycerolsn-glycerol-3-phosphate 3-phosphatidyltransferase, EC 2.7.8.5
   CDP-1,2-diisotetradecanoylglycerol (12-methyl-tridecanoyl, iso-C14) + Glycerol 3-phosphate → CMP + H+ + Phosphatidylglycerophosphate (12-methyltridecanoyl, iso-C14)  (cytosol)
   Genes: SEEE0819_RS45360

106. isotetradecanoyl-Phosphatidylglycerophosphate phosphohydrolase, EC 3.1.3.27
   H2O + Phosphatidylglycerophosphate (12-methyltridecanoyl, iso-C14) → Phosphatidylglycerol (12-methyltridecanoyl, iso-C14) + phosphate  (cytosol)
   Genes: SEEE0819_RS41550 or SEEE0819_RS34770

107. isotetradecanoyl-CDPdiacylglycerol-serine O-phosphatidyltransferase, EC 2.7.8.8
   CDP-1,2-diisotetradecanoylglycerol (12-methyl-tridecanoyl, iso-C14) + L-serine → CMP + H+ + Phosphatidylserine (12-methyl-tridecanoyl, iso-C14)  (cytosol)
   Genes: SEEE0819_RS43400

108. isotetradecanoyl-phosphatidylserine decarboxylase, EC 4.1.1.65
   H+ + Phosphatidylserine (12-methyl-tridecanoyl, iso-C14) → CO2 + Phosphatidylethanolamine (12-methyl-tridecanoyl, iso-C14)  (cytosol)
   Genes: SEEE0819_RS29315

109. isopentadecanoyl-glycerol-3-phosphate O-acyltransferase, EC 2.3.1.15
   Glycerol 3-phosphate + H+ + fa3coa,Iso-C15:0 CoA Isopentadecanoyl-CoA → 1-isopentadecanoyl-sn-glycerol 3-phosphate (13-methyl-tetradecanoyl, iso-C15) + CoA  (cytosol)
   Genes: SEEE0819_RS29840 or (SEEE0819_RS31980 and SEEE0819_RS37425)

110. isopentadecanoyl-1-acylglycerol-3-phosphate O-acyltransferase, EC 2.3.1.51
   1-isopentadecanoyl-sn-glycerol 3-phosphate (13-methyl-tetradecanoyl, iso-C15) + fa3coa,Iso-C15:0 CoA Isopentadecanoyl-CoA → CoA + H+ + 1,2-diisopentadecanoyl-sn-glycerol 3-phosphate (13-methyl-tetradecanoyl, iso-C15)  (cytosol)
   Genes: SEEE0819_RS31815

111. isopentadecanoyl-phosphatidate cytidylyltransferase, EC 2.7.7.41
   CTP + H+ + 1,2-diisopentadecanoyl-sn-glycerol 3-phosphate (13-methyl-tetradecanoyl, iso-C15) → CDP-1,2-diisopentadecanoylglycerol (13-methyl-tetradecanoyl, iso-C15) + Diphosphate  (cytosol)
   Genes: SEEE0819_RS33695

112. isopentadecanoyl-CDPdiacylglycerolsn-glycerol-3-phosphate 3-phosphatidyltransferase, EC 2.7.8.5
   CDP-1,2-diisopentadecanoylglycerol (13-methyl-tetradecanoyl, iso-C15) + Glycerol 3-phosphate → CMP + H+ + Phosphatidylglycerophosphate (13-methyltetradecanoyl, iso-C15)  (cytosol)
   Genes: SEEE0819_RS45360

113. isopentadecanoyl-Phosphatidylglycerophosphate phosphohydrolase, EC 3.1.3.27
   H2O + Phosphatidylglycerophosphate (13-methyltetradecanoyl, iso-C15) → Phosphatidylglycerol (13-methyltetradecanoyl, iso-C15) + phosphate  (cytosol)
   Genes: SEEE0819_RS41550 or SEEE0819_RS34770

114. isopentadecanoyl-CDPdiacylglycerol-serine O-phosphatidyltransferase, EC 2.7.8.8
   CDP-1,2-diisopentadecanoylglycerol (13-methyl-tetradecanoyl, iso-C15) + L-serine → CMP + H+ + Phosphatidylserine (13-methyl-tetradecanoyl, iso-C15)  (cytosol)
   Genes: SEEE0819_RS43400

115. isopentadecanoyl-phosphatidylserine decarboxylase, EC 4.1.1.65
   H+ + Phosphatidylserine (13-methyl-tetradecanoyl, iso-C15) → CO2 + Phosphatidylethanolamine (13-methyl-tetradecanoyl, iso-C15)  (cytosol)
   Genes: SEEE0819_RS29315

116. isohexadecanoyl-glycerol-3-phosphate O-acyltransferase, EC 2.3.1.15
   Glycerol 3-phosphate + H+ + fa6coa,Iso-C16:0 CoA Isohexadecanoyl-CoA → 1-isohexadecanoyl-sn-glycerol 3-phosphate (14-methyl-pentadecanoyl, iso-C16) + CoA  (cytosol)
   Genes: SEEE0819_RS29840 or (SEEE0819_RS31980 and SEEE0819_RS37425)

117. isohexadecanoyl-1-acylglycerol-3-phosphate O-acyltransferase, EC 2.3.1.51
   1-isohexadecanoyl-sn-glycerol 3-phosphate (14-methyl-pentadecanoyl, iso-C16) + fa6coa,Iso-C16:0 CoA Isohexadecanoyl-CoA → CoA + H+ + 1,2-diisohexadecanoyl-sn-glycerol 3-phosphate (14-methyl-pentadecanoyl, iso-C16)  (cytosol)
   Genes: SEEE0819_RS31815

118. isohexadecanoyl-phosphatidate cytidylyltransferase, EC 2.7.7.41
   CTP + H+ + 1,2-diisohexadecanoyl-sn-glycerol 3-phosphate (14-methyl-pentadecanoyl, iso-C16) → CDP-1,2-diisohexadecanoylglycerol (14-methyl-pentadecanoyl, iso-C16) + Diphosphate  (cytosol)
   Genes: SEEE0819_RS33695

119. isohexadecanoyl-CDPdiacylglycerolsn-glycerol-3-phosphate 3-phosphatidyltransferase, EC 2.7.8.5
   CDP-1,2-diisohexadecanoylglycerol (14-methyl-pentadecanoyl, iso-C16) + Glycerol 3-phosphate → CMP + H+ + Phosphatidylglycerophosphate (14-methylpentadecanoyl, iso-C16)  (cytosol)
   Genes: SEEE0819_RS45360

120. isohexadecanoyl-Phosphatidylglycerophosphate phosphohydrolase, EC 3.1.3.27
   H2O + Phosphatidylglycerophosphate (14-methylpentadecanoyl, iso-C16) → Phosphatidylglycerol (14-methylpentadecanoyl, iso-C16) + phosphate  (cytosol)
   Genes: SEEE0819_RS41550 or SEEE0819_RS34770

121. isohexadecanoyl-CDPdiacylglycerol-serine O-phosphatidyltransferase, EC 2.7.8.8
   CDP-1,2-diisohexadecanoylglycerol (14-methyl-pentadecanoyl, iso-C16) + L-serine → CMP + H+ + Phosphatidylserine (14-methyl-pentadecanoyl, iso-C16)  (cytosol)
   Genes: SEEE0819_RS43400

122. isohexadecanoyl-phosphatidylserine decarboxylase, EC 4.1.1.65
   H+ + Phosphatidylserine (14-methyl-pentadecanoyl, iso-C16) → CO2 + Phosphatidylethanolamine (14-methyl-pentadecanoyl, iso-C16)  (cytosol)
   Genes: SEEE0819_RS29315

123. isoheptadecanoyl-glycerol-3-phosphate O-acyltransferase, EC 2.3.1.15
   Glycerol 3-phosphate + fa11coa, Iso-C17:0 CoA Isoheptadecanoyl-CoA → 1-isoheptadecanoyl-sn-glycerol 3-phosphate (15-methyl-hexadecanoyl, iso-C17) + CoA  (cytosol)
   Genes: SEEE0819_RS29840 or (SEEE0819_RS31980 and SEEE0819_RS37425)

124. isoheptadecanoyl-1-acylglycerol-3-phosphate O-acyltransferase, EC 2.3.1.51
   1-isoheptadecanoyl-sn-glycerol 3-phosphate (15-methyl-hexadecanoyl, iso-C17) + fa11coa, Iso-C17:0 CoA Isoheptadecanoyl-CoA → CoA + 1,2-diisoheptadecanoyl-sn-glycerol 3-phosphate (15-methyl-hexadecanoyl, iso-C17)  (cytosol)
   Genes: SEEE0819_RS31815

125. isoheptadecanoyl-phosphatidate cytidylyltransferase, EC 2.7.7.41
   CTP + H+ + 1,2-diisoheptadecanoyl-sn-glycerol 3-phosphate (15-methyl-hexadecanoyl, iso-C17) → CDP-1,2-diisoheptadecanoylglycerol (15-methyl-hexadecanoyl, iso-C17) + Diphosphate  (cytosol)
   Genes: SEEE0819_RS33695

126. isoheptadecanoyl-CDPdiacylglycerolsn-glycerol-3-phosphate 3-phosphatidyltransferase, EC 2.7.8.5
   CDP-1,2-diisoheptadecanoylglycerol (15-methyl-hexadecanoyl, iso-C17) + Glycerol 3-phosphate → CMP + H+ + Phosphatidylglycerophosphate (15-methyl-hexadecanoyl, iso-C17)  (cytosol)
   Genes: SEEE0819_RS45360

127. isoheptadecanoyl-Phosphatidylglycerophosphate phosphohydrolase, EC 3.1.3.27
   H2O + Phosphatidylglycerophosphate (15-methyl-hexadecanoyl, iso-C17) → Phosphatidylglycerol (15-methyl-hexadecanoyl, iso-C17) + phosphate  (cytosol)
   Genes: SEEE0819_RS41550 or SEEE0819_RS34770

128. isoheptadecanoyl-CDPdiacylglycerol-serine O-phosphatidyltransferase, EC 2.7.8.8
   CDP-1,2-diisoheptadecanoylglycerol (15-methyl-hexadecanoyl, iso-C17) + L-serine → CMP + H+ + Phosphatidylserine (15-methyl-hexadecanoyl, iso-C17)  (cytosol)
   Genes: SEEE0819_RS43400

129. isoheptadecanoyl-phosphatidylserine decarboxylase, EC 4.1.1.65
   H+ + Phosphatidylserine (15-methyl-hexadecanoyl, iso-C17) → CO2 + Phosphatidylethanolamine (15-methyl-hexadecanoyl, iso-C17)  (cytosol)
   Genes: SEEE0819_RS29315

130. Glycerol-3-Phosphate Dehydrogenase (NAD), EC 1.1.1.94
   Glycerol 3-phosphate + NAD+ ⇌ Dihydroxyacetone phosphate + H+ + NADH  (cytosol)
   Genes: SEEE0819_RS32735

131. glycerol-3-phosphate dehydrogenase (NADP), EC 1.1.1.94
   Glycerol 3-phosphate + NADP+ → Dihydroxyacetone phosphate + H+ + NADPH  (cytosol)
   Genes: SEEE0819_RS32735

132. glycerol-3-phosphate dehydrogenase (ubiquinone-8), EC 1.1.99.5
   Glycerol 3-phosphate + Ubiquinone-8 → Dihydroxyacetone phosphate + Ubiquinol-8  (cytosol)
   Genes: SEEE0819_RS38600 or (SEEE0819_RS26055 and SEEE0819_RS26050)

133. glycerol-3-phosphate dehydrogenase (menaquinone-8), EC 1.1.99.5
   Glycerol 3-phosphate + Menaquinone 8 → Dihydroxyacetone phosphate + Menaquinol 8  (cytosol)
   Genes: SEEE0819_RS38600 or (SEEE0819_RS26055 and SEEE0819_RS26050)

134. glycerol-3-phosphate dehydrogenase (demethylmenaquinone-8), EC 1.1.99.5
   2-Demethylmenaquinone 8 + Glycerol 3-phosphate → 2-Demethylmenaquinol 8 + Dihydroxyacetone phosphate  (cytosol)
   Genes: SEEE0819_RS38600 or (SEEE0819_RS26055 and SEEE0819_RS26050)

135. glycerol 3 phosphate dehydrogenase FAD irreversible
   FAD + Glycerol 3-phosphate → Dihydroxyacetone phosphate + FADH2  (cytosol)
   Genes: SEEE0819_RS26050 or SEEE0819_RS38600 or SEEE0819_RS26055

136. Phosphatidylserine syntase (n-C14:0), EC 2.7.8.8
   CDP-1,2-ditetradecanoylglycerol + L-serine → CMP + H+ + phosphatidylserine (ditetradecanoyl, n-C14:0)  (cytosol)
   Genes: SEEE0819_RS43400

137. Phosphatidylserine decarboxylase (n-C14:0), EC 4.1.1.65
   H+ + phosphatidylserine (ditetradecanoyl, n-C14:0) → CO2 + phosphatidylethanolamine (ditetradecanoyl, n-C14:0)  (cytosol)
   Genes: SEEE0819_RS29315

138. 6-carboxyhexanoate-CoA ligase, EC 6.2.1.14
   ATP + CoA + Pimelate → AMP + Pimeloyl-CoA + Diphosphate  (cytosol)

139. diacylglycerol kinase (n-C12:0), EC 2.7.1.107
   1,2-Diacyl-sn-glycerol (didodecanoyl, n-C12:0) + ATP → ADP + H+ + 1,2-didodecanoyl-sn-glycerol 3-phosphate  (cytosol)
   Genes: SEEE0819_RS29835

140. diacylglycerol kinase (n-C14:0), EC 2.7.1.107
   1,2-Diacyl-sn-glycerol (ditetradecanoyl, n-C14:0) + ATP → ADP + H+ + 1,2-ditetradecanoyl-sn-glycerol 3-phosphate  (cytosol)
   Genes: SEEE0819_RS29835

141. diacylglycerol kinase (n-C14:1), EC 2.7.1.107
   1,2-Diacyl-sn-glycerol (ditetradec-7-enoyl, n-C14:1) + ATP → ADP + H+ + 1,2-ditetradec-7-enoyl-sn-glycerol 3-phosphate  (cytosol)
   Genes: SEEE0819_RS29835

142. diacylglycerol kinase (n-C16:0), EC 2.7.1.107
   1,2-Diacyl-sn-glycerol (dihexadecanoyl, n-C16:0) + ATP → ADP + H+ + 1,2-dihexadecanoyl-sn-glycerol 3-phosphate  (cytosol)
   Genes: SEEE0819_RS29835

143. diacylglycerol kinase (n-C16:1), EC 2.7.1.107
   1,2-Diacyl-sn-glycerol (dihexadec-9-enoyl, n-C16:1) + ATP → ADP + H+ + 1,2-dihexadec-9-enoyl-sn-glycerol 3-phosphate  (cytosol)
   Genes: SEEE0819_RS29835

144. diacylglycerol kinase (n-C18:0), EC 2.7.1.107
   1,2-Diacyl-sn-glycerol (dioctadecanoyl, n-C18:0) + ATP → ADP + H+ + 1,2-dioctadecanoyl-sn-glycerol 3-phosphate  (cytosol)
   Genes: SEEE0819_RS29835

145. diacylglycerol kinase (n-C18:1), EC 2.7.1.107
   1,2-Diacyl-sn-glycerol (dioctadec-11-enoyl, n-C18:1) + ATP → ADP + H+ + 1,2-dioctadec-11-enoyl-sn-glycerol 3-phosphate  (cytosol)
   Genes: SEEE0819_RS29835

146. Glycerophosphodiester Phosphodiesterase (Glycerophosphocholine), EC 3.1.4.2, 3.1.4.46
   sn-Glycero-3-phosphocholine + H2O → Choline + Glycerol 3-phosphate + H+  (cytosol)
   Genes: SEEE0819_RS38730 or SEEE0819_RS26065

147. anteisoheptadecanoyl-Diacylglycerol kinase, EC 2.7.1.107
   1,2-Dianteisoheptadecanoyl-sn-glycerol + ATP → ADP + H+ + 1,2-dianteisoheptadecanoyl-sn-glycerol 3-phosphate (14-methyl-hexadecanoyl, anteiso-C17)  (cytosol)
   Genes: SEEE0819_RS29835

148. anteisopentadecanoyl-Diacylglycerol kinase, EC 2.7.1.107
   1,2-Dianteisopentadecanoyl-sn-glycerol + ATP → ADP + H+ + 1,2-dianteisopentadecanoyl-sn-glycerol 3-phosphate (12-methyl-tetradecanoyl, anteiso-C15)  (cytosol)
   Genes: SEEE0819_RS29835

149. isoheptadecanoyl-Diacylglycerol kinase, EC 2.7.1.107
   1,2-Diisoheptadecanoyl-sn-glycerol + ATP → ADP + H+ + 1,2-diisoheptadecanoyl-sn-glycerol 3-phosphate (15-methyl-hexadecanoyl, iso-C17)  (cytosol)
   Genes: SEEE0819_RS29835

150. isohexadecanoyl-Diacylglycerol kinase, EC 2.7.1.107
   1,2-Diisohexadecanoyl-sn-glycerol + ATP → ADP + H+ + 1,2-diisohexadecanoyl-sn-glycerol 3-phosphate (14-methyl-pentadecanoyl, iso-C16)  (cytosol)
   Genes: SEEE0819_RS29835

151. isopentadecanoyl-Diacylglycerol kinase, EC 2.7.1.107
   1,2-Diisopentadecanoyl-sn-glycerol + ATP → ADP + H+ + 1,2-diisopentadecanoyl-sn-glycerol 3-phosphate (13-methyl-tetradecanoyl, iso-C15)  (cytosol)
   Genes: SEEE0819_RS29835

152. isotetradecanoyl-Diacylglycerol kinase, EC 2.7.1.107
   1,2-Diisotetradecanoyl-sn-glycerol + ATP → ADP + H+ + 1,2-diisotetradecanoyl-sn-glycerol 3-phosphate (12-methyl-tridecanoyl, iso-C14)  (cytosol)
   Genes: SEEE0819_RS29835

153. Lysophospholipase L1 (2-acylglycerophosphoethanolamine, n-C12:0), EC 3.1.1.5
   1-Acyl-sn-glycero-3-phosphoethanolamine (n-C12:0) + H2O → laurate + sn-Glycero-3-phosphoethanolamine + H+  (cytosol)
   Genes: SEEE0819_RS38230

154. Glycerophosphodiester phosphodiesterase (Glycerophosphoethanolamine), EC 3.1.4.46
   sn-Glycero-3-phosphoethanolamine + H2O → Ethanolamine + Glycerol 3-phosphate + H+  (cytosol)
   Genes: SEEE0819_RS38730 or SEEE0819_RS26065

155. Lysophospholipase L1 (2-acylglycerophosphoethanolamine, n-C14:0), EC 3.1.1.5
   1-Acyl-sn-glycero-3-phosphoethanolamine (n-C14:0) + H2O → sn-Glycero-3-phosphoethanolamine + H+ + tetradecanoate (n-C14:0)  (cytosol)
   Genes: SEEE0819_RS38230

156. Lysophospholipase L1 (2-acylglycerophosphoethanolamine, n-C14:1), EC 3.1.1.5
   1-Acyl-sn-glycero-3-phosphoethanolamine (n-C14:1) + H2O → sn-Glycero-3-phosphoethanolamine + H+ + tetradecenoate (n-C14:1)  (cytosol)
   Genes: SEEE0819_RS38230

157. Lysophospholipase L1 (2-acylglycerophosphoethanolamine, n-C16:0), EC 3.1.1.5
   1-Acyl-sn-glycero-3-phosphoethanolamine (n-C16:0) + H2O → sn-Glycero-3-phosphoethanolamine + H+ + Hexadecanoate (n-C16:0)  (cytosol)
   Genes: SEEE0819_RS38230

158. Lysophospholipase L1 (2-acylglycerophosphoethanolamine, n-C16:1), EC 3.1.1.5
   1-Acyl-sn-glycero-3-phosphoethanolamine (n-C16:1) + H2O → sn-Glycero-3-phosphoethanolamine + H+ + Hexadecenoate (n-C16:1)  (cytosol)
   Genes: SEEE0819_RS38230

159. Lysophospholipase L1 (2-acylglycerophosphoethanolamine, n-C18:0), EC 3.1.1.5
   1-Acyl-sn-glycero-3-phosphoethanolamine (n-C18:0) + H2O → sn-Glycero-3-phosphoethanolamine + H+ + octadecanoate (n-C18:0)  (cytosol)
   Genes: SEEE0819_RS38230

160. Lysophospholipase L1 (2-acylglycerophosphoethanolamine, n-C18:1), EC 3.1.1.5
   1-Acyl-sn-glycero-3-phosphoethanolamine (n-C18:1) + H2O → sn-Glycero-3-phosphoethanolamine + H+ + octadecenoate (n-C18:1)  (cytosol)
   Genes: SEEE0819_RS38230

161. Lysophospholipase L1 (2-acylglycerophosphoglycerol, n-C12:0), EC 3.1.1.5
   1-Acyl-sn-glycero-3-phosphoglycerol (n-C12:0) + H2O → laurate + Glycerophosphoglycerol + H+  (cytosol)
   Genes: SEEE0819_RS38230

162. Glycerophosphodiester phosphodiesterase (Glycerophosphoglycerol), EC 3.1.4.46
   Glycerophosphoglycerol + H2O → Glycerol 3-phosphate + Glycerol + H+  (cytosol)
   Genes: SEEE0819_RS38730 or SEEE0819_RS26065

163. Lysophospholipase L1 (2-acylglycerophosphoglycerol, n-C14:0), EC 3.1.1.5
   1-Acyl-sn-glycero-3-phosphoglycerol (n-C14:0) + H2O → Glycerophosphoglycerol + H+ + tetradecanoate (n-C14:0)  (cytosol)
   Genes: SEEE0819_RS38230

164. Lysophospholipase L1 (2-acylglycerophosphoglycerol, n-C14:1), EC 3.1.1.5
   1-Acyl-sn-glycero-3-phosphoglycerol (n-C14:1) + H2O → Glycerophosphoglycerol + H+ + tetradecenoate (n-C14:1)  (cytosol)
   Genes: SEEE0819_RS38230

165. Lysophospholipase L1 (2-acylglycerophosphoglycerol, n-C16:0), EC 3.1.1.5
   1-Acyl-sn-glycero-3-phosphoglycerol (n-C16:0) + H2O → Glycerophosphoglycerol + H+ + Hexadecanoate (n-C16:0)  (cytosol)
   Genes: SEEE0819_RS38230

166. Lysophospholipase L1 (2-acylglycerophosphoglycerol, n-C16:1), EC 3.1.1.5
   1-Acyl-sn-glycero-3-phosphoglycerol (n-C16:1) + H2O → Glycerophosphoglycerol + H+ + Hexadecenoate (n-C16:1)  (cytosol)
   Genes: SEEE0819_RS38230

167. Lysophospholipase L1 (2-acylglycerophosphoglycerol, n-C18:0), EC 3.1.1.5
   1-Acyl-sn-glycero-3-phosphoglycerol (n-C18:0) + H2O → Glycerophosphoglycerol + H+ + octadecanoate (n-C18:0)  (cytosol)
   Genes: SEEE0819_RS38230

168. Lysophospholipase L1 (2-acylglycerophosphoglycerol, n-C18:1), EC 3.1.1.5
   1-Acyl-sn-glycero-3-phosphoglycerol (n-C18:1) + H2O → Glycerophosphoglycerol + H+ + octadecenoate (n-C18:1)  (cytosol)
   Genes: SEEE0819_RS38230

169. Lysophospholipase L2 (2-acylglycerophosphotidate, n-C12:0), EC 3.1.1.5
   2-dodecanoyl-sn-glycerol 3-phosphate + H2O → laurate + Glycerol 3-phosphate + 2 H+  (cytosol)
   Genes: SEEE0819_RS38230

170. Lysophospholipase L2 (2-acylglycerophosphotidate, n-C14:0), EC 3.1.1.5
   2-tetradecanoyl-sn-glycerol 3-phosphate + H2O → Glycerol 3-phosphate + 2 H+ + tetradecanoate (n-C14:0)  (cytosol)
   Genes: SEEE0819_RS38230

171. Lysophospholipase L2 (2-acylglycerophosphotidate, n-C14:1), EC 3.1.1.5
   2-tetradec-7-enoyl-sn-glycerol 3-phosphate + H2O → Glycerol 3-phosphate + 2 H+ + tetradecenoate (n-C14:1)  (cytosol)
   Genes: SEEE0819_RS38230

172. Lysophospholipase L2 (2-acylglycerophosphotidate, n-C16:0), EC 3.1.1.5
   2-hexadecanoyl-sn-glycerol 3-phosphate + H2O → Glycerol 3-phosphate + 2 H+ + Hexadecanoate (n-C16:0)  (cytosol)
   Genes: SEEE0819_RS38230

173. Lysophospholipase L2 (2-acylglycerophosphotidate, n-C16:1), EC 3.1.1.5
   2-hexadec-9-enoyl-sn-glycerol 3-phosphate + H2O → Glycerol 3-phosphate + 2 H+ + Hexadecenoate (n-C16:1)  (cytosol)
   Genes: SEEE0819_RS38230

174. Lysophospholipase L2 (2-acylglycerophosphotidate, n-C18:0), EC 3.1.1.5
   2-octadecanoyl-sn-glycerol 3-phosphate + H2O → Glycerol 3-phosphate + 2 H+ + octadecanoate (n-C18:0)  (cytosol)
   Genes: SEEE0819_RS38230

175. Lysophospholipase L2 (2-acylglycerophosphotidate, n-C18:1), EC 3.1.1.5
   2-octadec-11-enoyl-sn-glycerol 3-phosphate + H2O → Glycerol 3-phosphate + 2 H+ + octadecenoate (n-C18:1)  (cytosol)
   Genes: SEEE0819_RS38230

176. Lysophospholipase L2 (2-acylglycerophosphoethanolamine, n-C12:0), EC 3.1.1.5
   2-Acyl-sn-glycero-3-phosphoethanolamine (n-C12:0) + H2O → laurate + sn-Glycero-3-phosphoethanolamine + H+  (cytosol)
   Genes: SEEE0819_RS38230

177. Lysophospholipase L2 (2-acylglycerophosphoethanolamine, n-C14:0), EC 3.1.1.5
   2-Acyl-sn-glycero-3-phosphoethanolamine (n-C14:0) + H2O → sn-Glycero-3-phosphoethanolamine + H+ + tetradecanoate (n-C14:0)  (cytosol)
   Genes: SEEE0819_RS38230

178. Lysophospholipase L2 (2-acylglycerophosphoethanolamine, n-C14:1), EC 3.1.1.5
   2-Acyl-sn-glycero-3-phosphoethanolamine (n-C14:1) + H2O → sn-Glycero-3-phosphoethanolamine + H+ + tetradecenoate (n-C14:1)  (cytosol)
   Genes: SEEE0819_RS38230

179. Lysophospholipase L2 (2-acylglycerophosphoethanolamine, n-C16:0), EC 3.1.1.5
   2-Acyl-sn-glycero-3-phosphoethanolamine (n-C16:0) + H2O → sn-Glycero-3-phosphoethanolamine + H+ + Hexadecanoate (n-C16:0)  (cytosol)
   Genes: SEEE0819_RS38230

180. Lysophospholipase L2 (2-acylglycerophosphoethanolamine, n-C16:1), EC 3.1.1.5
   2-Acyl-sn-glycero-3-phosphoethanolamine (n-C16:1) + H2O → sn-Glycero-3-phosphoethanolamine + H+ + Hexadecenoate (n-C16:1)  (cytosol)
   Genes: SEEE0819_RS38230

181. Lysophospholipase L2 (2-acylglycerophosphoethanolamine, n-C18:0), EC 3.1.1.5
   2-Acyl-sn-glycero-3-phosphoethanolamine (n-C18:0) + H2O → sn-Glycero-3-phosphoethanolamine + H+ + octadecanoate (n-C18:0)  (cytosol)
   Genes: SEEE0819_RS38230

182. Lysophospholipase L2 (2-acylglycerophosphoethanolamine, n-C18:1), EC 3.1.1.5
   2-Acyl-sn-glycero-3-phosphoethanolamine (n-C18:1) + H2O → sn-Glycero-3-phosphoethanolamine + H+ + octadecenoate (n-C18:1)  (cytosol)
   Genes: SEEE0819_RS38230

183. Lysophospholipase L2 (2-acylglycerophosphoglycerol, n-C12:0), EC 3.1.1.5
   2-Acyl-sn-glycero-3-phosphoglycerol (n-C12:0) + H2O → laurate + Glycerophosphoglycerol + H+  (cytosol)
   Genes: SEEE0819_RS38230

184. Lysophospholipase L2 (2-acylglycerophosphoglycerol, n-C14:0), EC 3.1.1.5
   2-Acyl-sn-glycero-3-phosphoglycerol (n-C14:0) + H2O → Glycerophosphoglycerol + H+ + tetradecanoate (n-C14:0)  (cytosol)
   Genes: SEEE0819_RS38230

185. Lysophospholipase L2 (2-acylglycerophosphoglycerol, n-C14:1), EC 3.1.1.5
   2-Acyl-sn-glycero-3-phosphoglycerol (n-C14:1) + H2O → Glycerophosphoglycerol + H+ + tetradecenoate (n-C14:1)  (cytosol)
   Genes: SEEE0819_RS38230

186. Lysophospholipase L2 (2-acylglycerophosphoglycerol, n-C16:0), EC 3.1.1.5
   2-Acyl-sn-glycero-3-phosphoglycerol (n-C16:0) + H2O → Glycerophosphoglycerol + H+ + Hexadecanoate (n-C16:0)  (cytosol)
   Genes: SEEE0819_RS38230

187. Lysophospholipase L2 (2-acylglycerophosphoglycerol, n-C16:1), EC 3.1.1.5
   2-Acyl-sn-glycero-3-phosphoglycerol (n-C16:1) + H2O → Glycerophosphoglycerol + H+ + Hexadecenoate (n-C16:1)  (cytosol)
   Genes: SEEE0819_RS38230

188. Lysophospholipase L2 (2-acylglycerophosphoglycerol, n-C18:0), EC 3.1.1.5
   2-Acyl-sn-glycero-3-phosphoglycerol (n-C18:0) + H2O → Glycerophosphoglycerol + H+ + octadecanoate (n-C18:0)  (cytosol)
   Genes: SEEE0819_RS38230

189. Lysophospholipase L2 (2-acylglycerophosphoglycerol, n-C18:1), EC 3.1.1.5
   2-Acyl-sn-glycero-3-phosphoglycerol (n-C18:1) + H2O → Glycerophosphoglycerol + H+ + octadecenoate (n-C18:1)  (cytosol)
   Genes: SEEE0819_RS38230

Subsystem: Glycerophospholipid metabolism